One subsystem of 29466.62 (emmamglass/PATHGENN), a genome-scale metabolic model of Veillonella parvula: 3 reactions and 3 genes.
The model file names no subsystems; reactions are grouped by the subsystem or pathway that their identifiers have in BiGG, VMH, KEGG or MetaCyc, so a group may be only a fragment of its pathway.
The model names genes by KEGG entries, such as vpr:Vpar_1382. These are probably homologs, not this organism's own genes.

reaction | equation | compartment | EC | gene rule | PMID
3-aminopropanal:NAD+ oxidoreductase | 3-Aminopropanal + H2O + NAD <=> NADH + 2 H+ + beta-Alanine | cytosol | 1.2.1.-, 1.2.1.19, 1.2.1.3 | vpr:Vpar_1382 | -
Pantoate:Beta-Alanine Ligase (Amp-Forming) | Pantoate + ATP + beta-Alanine => PPi + AMP + 2 H+ + PAN | cytosol | 6.3.2.1 | vpr:Vpar_0932 | -
L-Aspartate 1-Carboxy-Lyase (Beta-Alanine-Forming) | L-Aspartate + H+ => beta-Alanine + CO2 | cytosol | 4.1.1.11, 4.1.1.15 | vpr:Vpar_0931 | -

Subsystem: beta-Alanine metabolism